One subsystem of 76123.5 (emmamglass/Bacterial_Pathogens_GENRE_Database), a genome-scale metabolic model of Hoylesella enoeca: 5 reactions and 5 genes.
The model file names no subsystems; reactions are grouped by the subsystem or pathway that their identifiers have in BiGG, VMH, KEGG or MetaCyc, so a group may be only a fragment of its pathway.
Gene identifiers with a prefix, such as rmg:Rhom172_2472, appear to be sequence matches in KEGG and can belong to other species.

- Pectin + H2O ⇌ Methanol + Pectate in the cytosol. Pectin pectylhydrolase (EC 3.1.1.11), encoded by rmg:Rhom172_2472.
- L-ribulose-5-phosphate ⇌ D-Xylulose5-phosphate in the cytosol. L-ribulose-5-phosphate 4-epimerase (EC 5.1.3.4), encoded by myr:MYRA21_3191.
- 2-keto-3-deoxygluconate + NAD ⇌ 2,5-Diketo-3-deoxy-D-gluconate + NADH + H+ in the cytosol. 2-Dehydro-3-deoxy-D-gluconate:NAD+ 5-oxidoreductase (EC 1.1.1.125, 1.1.1.127), encoded by ful:C4N20_11160.
- 5-Dehydro-4-deoxy-D-glucuronate ⇌ 2,5-Diketo-3-deoxy-D-gluconate in the cytosol. 5-Dehydro-4-deoxy-D-glucuronate ketol-isomerase (EC 5.3.1.17), encoded by peo:AS203_10885.
- Ribitol 5-phosphate + CTP ⇌ CDP-ribitol + PPi in the cytosol. CTP:D-ribitol-5-phosphate cytidylyltransferase (EC 2.7.7.40), encoded by peo:AS203_11415.

Genes: rmg:Rhom172_2472, myr:MYRA21_3191, ful:C4N20_11160, peo:AS203_11415, peo:AS203_10885

Subsystem: Pentose and glucuronate interconversions